One subsystem of Path2Models BMID000000140663, a genome-scale metabolic model of Mycobacterium tuberculosis H37Rv: 25 reactions and 42 genes.
The model assigns no subsystems; reactions are grouped by the KEGG pathway of their KEGG reaction, so a group may be only a fragment of its pathway. Arrows are two-way because the pipeline did not curate directions.

1. butanoyl-CoA:acetyl-CoA C-butanoyltransferase, EC 2.3.1.155, 2.3.1.16, 2.3.1.9
   CoA + 3-oxohexanoyl-CoA ⇌ acetyl-CoA(4-) + butanoyl-CoA  (intracellular)
   Genes: fadA2 or Rv0859 or Rv0914c or fadA3 or Rv1135A or fadA4 or Rv1867 or ltp3 or fadA5 or fadA6 or ltp1

2. Hexanoyl-CoA:acetyl-CoA C-acyltransferase, EC 2.3.1.155, 2.3.1.16, 2.3.1.9
   CoA + 3-oxooctanoyl-CoA ⇌ acetyl-CoA(4-) + hexanoyl-CoA  (intracellular)
   Genes: ltp1

3. Octanoyl-CoA:acetyl-CoA C-acyltransferase, EC 2.3.1.155, 2.3.1.16, 2.3.1.9
   CoA + 3-oxodecanoyl-CoA ⇌ acetyl-CoA(4-) + octanoyl-CoA(4-)  (intracellular)
   Genes: ltp1

4. Decanoyl-CoA:acetyl-CoA C-acyltransferase, EC 2.3.1.155, 2.3.1.16, 2.3.1.9
   CoA + 3-oxolauroyl-CoA ⇌ acetyl-CoA(4-) + decanoyl-CoA  (intracellular)
   Genes: ltp1

5. Lauroyl-CoA:acetyl-CoA C-acyltransferase, EC 2.3.1.155, 2.3.1.16, 2.3.1.9
   CoA + 3-oxotetradecanoyl-CoA ⇌ acetyl-CoA(4-) + lauroyl-CoA(4-)  (intracellular)
   Genes: ltp1

6. myristoyl-CoA:acetylCoA C-myristoyltransferase, EC 2.3.1.155, 2.3.1.16, 2.3.1.9
   CoA + 3-oxopalmitoyl-CoA(4-) ⇌ acetyl-CoA(4-) + myristoyl-CoA(4-)  (intracellular)
   Genes: ltp1

7. trans-Tetradec-2-enoyl-CoA reductase, EC 1.3.1.38, 1.3.1.8
   H(+) + NADPH + trans-tetradec-2-enoyl-CoA ⇌ myristoyl-CoA(4-) + NADP(+)  (intracellular)
   Genes: fadE1 or fadE2 or fadE4 or fadE13 or fadE23

8. hexadecanoyl-CoA:NADP+ trans-2-oxidoreductase, EC 1.3.1.38, 1.3.1.8
   H(+) + (E)-hexadec-2-enoyl-CoA + NADPH ⇌ NADP(+) + palmitoyl-CoA  (intracellular)
   Genes: fadE1 or fadE2 or fadE4 or fadE13 or fadE23

9. trans-Dodec-2-enoyl-CoA reductase, EC 1.3.1.38, 1.3.1.8
   H(+) + NADPH + trans-dodec-2-enoyl-CoA(4-) ⇌ lauroyl-CoA(4-) + NADP(+)  (intracellular)
   Genes: fadE1 or fadE2 or fadE4 or fadE13 or fadE23

10. trans-Dec-2-enoyl-CoA reductase, EC 1.3.1.38, 1.3.1.8
   H(+) + trans-dec-2-enoyl-CoA + NADPH ⇌ decanoyl-CoA + NADP(+)  (intracellular)
   Genes: fadE1 or fadE2 or fadE4 or fadE13 or fadE23

11. trans-Oct-2-enoyl-CoA reductase, EC 1.3.1.38, 1.3.1.8
   H(+) + NADPH + trans-oct-2-enoyl-CoA ⇌ octanoyl-CoA(4-) + NADP(+)  (intracellular)
   Genes: fadE1 or fadE2 or fadE4 or fadE13 or fadE23

12. trans-Hex-2-enoyl-CoA reductase, EC 1.3.1.38, 1.3.1.8
   H(+) + NADPH + trans-hex-2-enoyl-CoA ⇌ NADP(+) + hexanoyl-CoA  (intracellular)
   Genes: fadE1 or fadE2 or fadE4 or fadE13 or fadE23

13. Palmitoyl-CoA hydrolase, EC 3.1.2.2, 3.1.2.22
   H2O + palmitoyl-CoA ⇌ H(+) + palmitate + CoA  (intracellular)
   Genes: tesB1 or tesB2 or fadD15

14. (S)-hydroxyhexanoyl-CoA:NAD+ oxidoreductase, EC 1.1.1.211, 1.1.1.35
   H(+) + NADH(2-) + 3-oxohexanoyl-CoA ⇌ (S)-3-hydroxyhexanoyl-CoA + NAD(+)  (intracellular)
   Genes: fadB

15. (S)-Hydroxyhexanoyl-CoA hydro-lyase, EC 4.2.1.-, 4.2.1.17, 4.2.1.74
   H2O + trans-hex-2-enoyl-CoA ⇌ (S)-3-hydroxyhexanoyl-CoA  (intracellular)
   Genes: echA1 or echA2 or echA3 or echA4 or echA5 or fadB or echA6 or echA7 or echA8 or echA9 or echA11 or echA10 or echA12 or echA13 or echA14 or echA15 or echA16 or echA17 or echA18 or Rv3374 or echA19 or echA20 or echA21

16. (S)-hydroxyoctanoyl-CoA:NAD+ oxidoreductase, EC 1.1.1.211, 1.1.1.35
   H(+) + NADH(2-) + 3-oxooctanoyl-CoA ⇌ (S)-3-hydroxyoctanoyl-CoA + NAD(+)  (intracellular)
   Genes: fadB

17. (S)-Hydroxyoctanoyl-CoA hydro-lyase, EC 4.2.1.17, 4.2.1.74
   H2O + trans-oct-2-enoyl-CoA ⇌ (S)-3-hydroxyoctanoyl-CoA  (intracellular)
   Genes: echA1 or echA2 or echA3 or echA4 or echA5 or fadB or echA6 or echA7 or echA8 or echA9 or echA11 or echA10 or echA12 or echA13 or echA14 or echA15 or echA16 or echA17 or echA18 or Rv3374 or echA19 or echA20 or echA21

18. (S)-hydroxydecanoyl-CoA:NAD+ oxidoreductase, EC 1.1.1.211, 1.1.1.35
   H(+) + NADH(2-) + 3-oxodecanoyl-CoA ⇌ (S)-3-hydroxydecanoyl-CoA + NAD(+)  (intracellular)
   Genes: fadB

19. (S)-Hydroxydecanoyl-CoA hydro-lyase, EC 4.2.1.17, 4.2.1.74
   H2O + trans-dec-2-enoyl-CoA ⇌ (S)-3-hydroxydecanoyl-CoA  (intracellular)
   Genes: echA1 or echA2 or echA3 or echA4 or echA5 or fadB or echA6 or echA7 or echA8 or echA9 or echA11 or echA10 or echA12 or echA13 or echA14 or echA15 or echA16 or echA17 or echA18 or Rv3374 or echA19 or echA20 or echA21

20. (S)-3-hydroxydodecanoyl-CoA:NAD+ oxidoreductase, EC 1.1.1.211, 1.1.1.35
   H(+) + NADH(2-) + 3-oxolauroyl-CoA ⇌ (S)-3-hydroxylauroyl-CoA + NAD(+)  (intracellular)
   Genes: fadB

21. (S)-3-Hydroxydodecanoyl-CoA hydro-lyase, EC 4.2.1.17, 4.2.1.74
   H2O + trans-dodec-2-enoyl-CoA(4-) ⇌ (S)-3-hydroxylauroyl-CoA  (intracellular)
   Genes: echA1 or echA2 or echA3 or echA4 or echA5 or fadB or echA6 or echA7 or echA8 or echA9 or echA11 or echA10 or echA12 or echA13 or echA14 or echA15 or echA16 or echA17 or echA18 or Rv3374 or echA19 or echA20 or echA21

22. (S)-3-Hydroxytetradecanoyl-CoA:NAD+ oxidoreductase, EC 1.1.1.211, 1.1.1.35
   H(+) + NADH(2-) + 3-oxotetradecanoyl-CoA ⇌ (S)-3-hydroxytetradecanoyl-CoA + NAD(+)  (intracellular)
   Genes: fadB

23. (S)-3-Hydroxytetradecanoyl-CoA hydro-lyase, EC 4.2.1.17, 4.2.1.74
   H2O + trans-tetradec-2-enoyl-CoA ⇌ (S)-3-hydroxytetradecanoyl-CoA  (intracellular)
   Genes: echA1 or echA2 or echA3 or echA4 or echA5 or fadB or echA6 or echA7 or echA8 or echA9 or echA11 or echA10 or echA12 or echA13 or echA14 or echA15 or echA16 or echA17 or echA18 or Rv3374 or echA19 or echA20 or echA21

24. (S)-3-Hydroxyhexadecanoyl-CoA:NAD+ oxidoreductase, EC 1.1.1.211, 1.1.1.35
   H(+) + NADH(2-) + 3-oxopalmitoyl-CoA(4-) ⇌ NAD(+) + (S)-3-hydroxypalmitoyl-CoA  (intracellular)
   Genes: fadB

25. (S)-3-Hydroxyhexadecanoyl-CoA hydro-lyase, EC 4.2.1.17, 4.2.1.74
   H2O + (E)-hexadec-2-enoyl-CoA ⇌ (S)-3-hydroxypalmitoyl-CoA  (intracellular)
   Genes: echA1 or echA2 or echA3 or echA4 or echA5 or fadB or echA6 or echA7 or echA8 or echA9 or echA11 or echA10 or echA12 or echA13 or echA14 or echA15 or echA16 or echA17 or echA18 or Rv3374 or echA19 or echA20 or echA21

Genes: fadA2, Rv0859, Rv0914c, fadA3, Rv1135A, fadA4, Rv1867, ltp3, fadA5, fadA6, ltp1, fadB, echA1, echA2, echA3, echA4, echA5, echA6, echA7, echA8, echA9, echA11, echA10, echA12, echA13, echA14, echA15, echA16, echA17, echA18, Rv3374, echA19, echA20, echA21, tesB1, tesB2, fadD15, fadE1, fadE2, fadE4, fadE13, fadE23

Subsystem: Fatty acid elongation